Reactions with no subsystem in Lacticaseibacillus rhamnosus (part 1 of 2)
Subsystem of Lactobacillus rhamnosus strain Lrh38 (Tjmoutinho/Lactobacillus), a genome-scale metabolic model of Lacticaseibacillus rhamnosus. It holds 298 reactions and 212 genes.

- H2O + N-Acyl-L-aspartate <=> L-Aspartate + Carboxylic acid in the cytosol. N-Acyl-L-aspartate amidohydrolase (EC 3.5.1.15), encoded by 47715_._279_._peg_._312.
- H2O + gly-asp-L <=> Glycine + L-Aspartate in the cytosol. aminopeptidase (EC 3.4.13.18), encoded by 47715_._279_._peg_._1322 or (47715_._279_._peg_._2888 or 47715_._279_._peg_._603).
- H2O + Gly-Phe <=> Glycine + L-Phenylalanine in the cytosol. Gly-Phe aminopeptidase (EC 3.4.11.2), encoded by 47715_._279_._peg_._1322 or (47715_._279_._peg_._2888 or 47715_._279_._peg_._603).
- H2O + L-alanylglycine <=> Glycine + L-Alanine in the cytosol. aminopeptidase (EC 3.4.13.18), encoded by 47715_._279_._peg_._1322 or (47715_._279_._peg_._2888 or 47715_._279_._peg_._603).
- H2O + Gly-Tyr <=> Glycine + L-Tyrosine in the cytosol. Gly-Try aminopeptidase (EC 3.4.11.2), encoded by 47715_._279_._peg_._1322 or (47715_._279_._peg_._2888 or 47715_._279_._peg_._603).
- H2O + Gly-Gln <=> Glycine + L-Glutamine in the cytosol. aminopeptidase (EC 3.4.13.18), encoded by 47715_._279_._peg_._1322 or (47715_._279_._peg_._2888 or 47715_._279_._peg_._603).
- H2O + Gly-Cys <=> Glycine + L-Cysteine in the cytosol. Gly-Cys aminopeptidase (EC 3.4.11.2), encoded by 47715_._279_._peg_._1322 or (47715_._279_._peg_._2888 or 47715_._279_._peg_._603).
- H2O + gly-glu-L <=> L-Glutamate + Glycine in the cytosol. methionyl aminopeptidase, encoded by 47715_._279_._peg_._1322 or (47715_._279_._peg_._2888 or 47715_._279_._peg_._603).
- ATP + L-Glutamate + 10-Formyltetrahydrofolate => ADP + Phosphate + H+ + 10-Formyl-THF-L-glutamate in the cytosol. 10-Formyltetrahydrofolate:L-glutamate ligase (ADP-forming) (EC 6.3.2.12, 6.3.2.17), encoded by 47715_._279_._peg_._2528 and 47715_._279_._peg_._2528.
- H2O + ala-L-glu-L <=> L-Glutamate + L-Alanine in the cytosol. methionyl aminopeptidase, encoded by 47715_._279_._peg_._1322 or (47715_._279_._peg_._2888 or 47715_._279_._peg_._603).
- 2-Oxoglutarate + 4-Hydroxy-L-glutamate <=> L-Glutamate + 4-Hydroxy-2-oxoglutarate in the cytosol. 4-Hydroxy-L-glutamate:2-oxoglutarate aminotransferase (EC 2.6.1.23), encoded by 47715_._279_._peg_._1151 or 47715_._279_._peg_._602.
- ATP + L-Glutamate + H+ <=> ADP + L-Glutamyl 1-phosphate in the cytosol. ATP:L-glutamate 1-phosphotransferase (EC 2.7.2.13), encoded by 47715_._279_._peg_._1590.
- 41.2914 ATP + 0.00793966 NAD + 0.00793966 NADP + 0.00793966 CoA + 0.00793966 FAD + 0.00793966 Pyridoxal phosphate + 0.00793966 S-Adenosyl-L-methionine + 0.261005 L-Glutamate + 0.00793966 Heme + 0.00793966 Mn2+ + 0.409331 Glycine + 0.00793966 Zn2+ + 0.267561 L-Alanine + 0.0424026 GTP + 0.323695 L-Lysine + 0.148326 L-Aspartate + 0.00793966 GSH + 0.00793966 Sulfate + 0.193398 L-Arginine + 0.0261242 CTP + 0.261005 L-Glutamine + 0.216753 L-Serine + 0.00793966 TPP + 0.00793966 Cu2+ + 0.113498 L-Methionine + 0.0282247 UTP + 0.00793966 Ca2+ + 0.0544956 L-Tryptophan + 0.176189 L-Phenylalanine + 41.257 H+ + 0.11104 L-Tyrosine + 0.056954 L-Cysteine + 0.00793966 Tetrahydrofolate + 0.00793966 Cl- + 0.34746 L-Leucine + 0.014324 dATP + 0.00793966 Putrescine + 0.0819482 L-Histidine + 0.161028 L-Proline + 0.148326 L-Asparagine + 0.00793966 Co2+ + 0.307716 L-Valine + 0.186842 L-Threonine + 0.00793966 Calomide + 0.00793966 10-Formyltetrahydrofolate + 0.00793966 K+ + 0.00793966 Riboflavin + 0.0125503 dGTP + 0.00793966 Mg + 0.00793966 Spermidine + 0.270429 L-Isoleucine + 0.00793966 5-Methyltetrahydrofolate + 0.0125503 dCTP + 0.014324 TTP + 0.00793966 Siroheme + 0.00180606 Bactoprenyl diphosphate + 0.00793966 Fe2+ + 0.00793966 fe3 + 0.00180606 tcam + 0.00793966 ACP + 0.00793966 2-Demethylmenaquinone 8 + 0.00793966 Menaquinone 8 + 0.00858713 phosphatidylethanolamine dioctadecanoyl + 0.00858713 Phosphatidylglycerol dioctadecanoyl + 0.00793966 Ubiquinone-8 + 0.00180606 Peptidoglycan polymer (n subunits) + 0.00180606 glycerol teichoic acid (n=45), linked, unsubstituted + 0.00180606 glycerol teichoic acid (n=45), linked, D-ala substituted + 0.00180606 glycerol teichoic acid (n=45), linked, glucose substituted + 0.00858713 Diisoheptadecanoylphosphatidylethanolamine + 0.00858713 Dianteisoheptadecanoylphosphatidylethanolamine + 0.00858713 Diisoheptadecanoylphosphatidylglycerol + 0.00858713 Dianteisoheptadecanoylphosphatidylglycerol + 0.00180606 Stearoyllipoteichoic acid (n=24), linked, unsubstituted + 0.00180606 Isoheptadecanoyllipoteichoic acid (n=24), linked, unsubstituted + 0.00180606 Anteisoheptadecanoyllipoteichoic acid (n=24), linked, unsubstituted + 0.00180606 Stearoyllipoteichoic acid (n=24), linked, glucose substituted + 0.00180606 Isoheptadecanoyllipoteichoic acid (n=24), linked, glucose substituted + 0.00180606 Anteisoheptadecanoyllipoteichoic acid (n=24), linked, glucose substituted + 0.00180606 Stearoyllipoteichoic acid (n=24), linked, N-acetyl-D-glucosamine + 0.00180606 Isoheptadecanoyllipoteichoic acid (n=24), linked, N-acetyl-D-glucosamine + 0.00180606 Anteisoheptadecanoyllipoteichoic acid (n=24), linked, N-acetyl-D-glucosamine + 0.00180606 Stearoyllipoteichoic acid (n=24), linked, D-alanine substituted + 0.00180606 Isoheptadecanoyllipoteichoic acid (n=24), linked, D-alanine substituted + 0.00180606 Anteisoheptadecanoyllipoteichoic acid (n=24), linked, D-alanine substituted + 0.00858713 Stearoylcardiolipin (B. subtilis) + 0.00858713 Isoheptadecanoylcardiolipin (B. subtilis) + 0.00858713 Anteisoheptadecanoylcardiolipin (B. subtilis) + Protein biosynthesis + DNA replication + RNA transcription => 45.354 H2O + 41.257 ADP + 41.2491 Phosphate + 0.184895 PPi + 0.00793966 Dimethylbenzimidazole + 0.00793966 Cobinamide + Biomass + 0.00793966 apo-ACP + 0.00722423 Peptidoglycan polymer (n-1 subunits) in the cytosol. GramPositiveBiomass auto biomass, no gene assigned.
- Undecaprenyl-diphospho-N-acetylmuramoyl--N-acetylglucosamine-L-ala-D-glu-meso-2-6-diaminopimeloyl-D-ala-D-ala + Peptidoglycan polymer (n-1 subunits) <=> Bactoprenyl diphosphate + Peptidoglycan polymer (n subunits) in the cytosol. Peptidoglycan subunit synthesis, encoded by 47715_._279_._peg_._1156 or 47715_._279_._peg_._142 or 47715_._279_._peg_._1541.
- Prenol-45n teichoic acid-glucose substituted + Peptidoglycan polymer (n-1 subunits) => H+ + Undecaprenylphosphate + glycerol teichoic acid (n=45), linked, glucose substituted in the cytosol. Teichoic acid (glucose substituted) export (EC 3.6.3.40), no gene assigned.
- Prenol-45n teichoic acid + Peptidoglycan polymer (n-1 subunits) => H+ + Undecaprenylphosphate + glycerol teichoic acid (n=45), linked, unsubstituted in the cytosol. Teichoic acid (unsubstituted) export (EC 3.6.3.40), no gene assigned.
- Prenol-45n teichoic acid-alanine substituted + Peptidoglycan polymer (n-1 subunits) => H+ + Undecaprenylphosphate + glycerol teichoic acid (n=45), linked, D-ala substituted in the cytosol. Teichoic acid (D-alanine substituted) export (EC 3.6.3.40), no gene assigned.
- H2O + ala-L-Thr-L <=> L-Alanine + L-Threonine in the cytosol. methionyl aminopeptidase, encoded by 47715_._279_._peg_._1322 or (47715_._279_._peg_._2888 or 47715_._279_._peg_._603).
- H2O + Ala-Gln <=> L-Alanine + L-Glutamine in the cytosol. aminopeptidase (EC 3.4.13.18), encoded by 47715_._279_._peg_._1322 or (47715_._279_._peg_._2888 or 47715_._279_._peg_._603).
- H2O + ala-L-asp-L <=> L-Alanine + L-Aspartate in the cytosol. aminopeptidase (EC 3.4.13.18), encoded by 47715_._279_._peg_._1322 or (47715_._279_._peg_._2888 or 47715_._279_._peg_._603).
- H2O + Ala-His <=> L-Alanine + L-Histidine in the cytosol. aminopeptidase (EC 3.4.13.18), encoded by 47715_._279_._peg_._1322 or (47715_._279_._peg_._2888 or 47715_._279_._peg_._603).
- H2O + H+ + met-L-ala-L <=> L-Alanine + L-Methionine in the cytosol. methionyl aminopeptidase, encoded by 47715_._279_._peg_._1322 or (47715_._279_._peg_._2888 or 47715_._279_._peg_._603).
- H2O + Gly-Met <=> Glycine + L-Methionine in the cytosol. aminopeptidase (EC 3.4.13.18), encoded by 47715_._279_._peg_._1322 or (47715_._279_._peg_._2888 or 47715_._279_._peg_._603).
- H2O + Gly-Leu <=> Glycine + L-Leucine in the cytosol. Gly-Leu aminopeptidase (EC 3.4.11.2), encoded by 47715_._279_._peg_._1322 or (47715_._279_._peg_._2888 or 47715_._279_._peg_._603).
- H2O + Glycodeoxycholate <=> Glycine + Deoxycholate in the cytosol. Glycodeoxycholate amidohydrolase (EC 3.5.1.24), encoded by 47715_._279_._peg_._1344.
- H2O + gly-asn-L <=> Glycine + L-Asparagine in the cytosol. methionyl aminopeptidase, encoded by 47715_._279_._peg_._1322 or (47715_._279_._peg_._2888 or 47715_._279_._peg_._603).
- H2O + Taurodeoxycholate <=> Taurine + Deoxycholate in the cytosol. Taurodeoxycholate amidohydrolase (EC 3.5.1.24), encoded by 47715_._279_._peg_._1344.
- H2O + H+ + N(alpha)-Benzyloxycarbonyl-L-leucine <=> CO2 + L-Leucine + Phenylcarbinol in the cytosol. N(alpha)-Benzyloxycarbonyl-L-leucine urethanehydrolase (EC 3.5.1.64), encoded by 47715_._279_._peg_._873.
- H2O + 2 NAD + L-Histidinol <=> 2 NADH + 3 H+ + L-Histidine in the cytosol. L-Histidinol:NAD+ oxidoreductase (EC 1.1.1.23), encoded by 47715_._279_._peg_._1203.
- ATP + L-Tyrosine + L-Cysteine + 1-deoxy-D-xylulose5-phosphate => H2O + CO2 + PPi + AMP + L-Alanine + 2 H+ + 4-Methyl-5--2-phosphoethyl-thiazole + 4-Hydroxy-benzylalcohol in the cytosol. thiazole phosphate synthesis, encoded by 47715_._279_._peg_._2566.
- H2O + O-Acylcarnitine <=> Carboxylic acid + H+ + Carnitine in the cytosol. O-Acylcarnitine acylhydrolase (EC 3.1.1.28), encoded by 47715_._279_._peg_._1654.
- H2O + Acyl-CoA <=> CoA + Carboxylic acid + 2 H+ in the cytosol. Acyl-CoA hydrolase (EC 3.1.2.18, 3.1.2.19, 3.1.2.20), encoded by 47715_._279_._peg_._2836.
- 24 UDP-glucose + Palmitoyllipoteichoic acid (n=24), linked, unsubstituted <=> 24 UDP + Palmitoyllipoteichoic acid (n=24), linked, glucose substituted in the cytosol. palmitoyl-lipoteichoic acid synthesis (n=24), linked, glucose substituted (EC 2.4.1.52), encoded by 47715_._279_._peg_._2420 or 47715_._279_._peg_._2421 or 47715_._279_._peg_._599 or 47715_._279_._peg_._600 or 47715_._279_._peg_._864 or 47715_._279_._peg_._865.
- ATP + CoA + fa6 => PPi + AMP + fa6coa in the cytosol. FACOAL160(ISO) (EC 6.2.1.3), encoded by 47715_._279_._peg_._2264.
- CoA + 2 H+ + 14-methyl-pentadecanoyl-ACP <=> fa6coa + ACP in the cytosol. 14-methyl-pentadecanoyl-ACP:[acyl-carrier-protein] transferase (EC 2.3.1.0), encoded by 47715_._279_._peg_._1894.
- CoA + Myristoyl-ACP <=> Myristoyl-CoA + ACP in the cytosol. [Acyl-carrier-protein] acetyltransferase, encoded by 47715_._279_._peg_._1894.
- CoA + H+ + Octodecanoyl-ACP <=> strcoa + ACP in the cytosol. stearyl-ACP:[acyl-carrier-protein] transferase (EC 2.3.1.3), encoded by 47715_._279_._peg_._1894.
- CoA + 2 H+ + 13-methyl-tetra-decanoyl-ACP <=> fa3coa + ACP in the cytosol. 13-methyl-tetra-decanoyl-ACP:[acyl-carrier-protein] transferase (EC 2.3.1.0), encoded by 47715_._279_._peg_._1894.
- 2-Methylbutyryl-CoA + ACP <=> CoA + H+ + 2-methylbutyryl-ACP in the cytosol. 2-methylbutanoyl-CoA:[acyl-carrier-protein] transferase (EC 2.3.1.0), encoded by 47715_._279_._peg_._1894.
- Malonyl-acyl-carrierprotein- + 2-methylbutyryl-ACP => CO2 + ACP + 4-methyl-3-oxo-hexanoyl-ACP in the cytosol. 4-methyl-3-oxo-hexanoyl-ACP:malonyl-[acyl-carrier-protein] C-acyltransferase (decarboxylating) (EC 2.3.1.0), encoded by 47715_._279_._peg_._1892 and 47715_._279_._peg_._1897.
- Isobutyryl-CoA + ACP <=> CoA + H+ + isobutyryl-ACP in the cytosol. 2-methylpropionyl-CoA:[acyl-carrier-protein] transferase (EC 2.3.1.0), encoded by 47715_._279_._peg_._1894.
- Malonyl-acyl-carrierprotein- + isobutyryl-ACP => CO2 + ACP + 4-methyl-3-oxo-pentanoyl-ACP in the cytosol. 2-methylpropionyl-ACP:malonyl-[acyl-carrier-protein] C-acyltransferase (decarboxylating) (EC 2.3.1.0), encoded by 47715_._279_._peg_._1892 and 47715_._279_._peg_._1897.
- CoA + 2 H+ + 14-methyl-hexa-decanoyl-ACP <=> fa12coa + ACP in the cytosol. 14-methyl-hexa-decanoyl-ACP:[acyl-carrier-protein] transferase (EC 2.3.1.0), encoded by 47715_._279_._peg_._1894.
- fa12coa + 1-anteisoheptadecanoyl-sn-glycerol 3-phosphate => CoA + H+ + 1,2-dianteisoheptadecanoyl-sn-glycerol 3-phosphate in the cytosol. anteisoheptadecanoyl-1-acylglycerol-3-phosphate O-acyltransferase (EC 2.3.1.51), no gene assigned.
- ATP + 1,2-Dianteisoheptadecanoyl-sn-glycerol <=> ADP + 1,2-dianteisoheptadecanoyl-sn-glycerol 3-phosphate in the cytosol. anteisoheptadecanoyl-Diacylglycerol kinase (EC 2.7.1.107), encoded by 47715_._279_._peg_._1081.
- CTP + 1,2-dianteisoheptadecanoyl-sn-glycerol 3-phosphate <=> PPi + H+ + CDP-1,2-dianteisoheptadecanoylglycerol in the cytosol. anteisoheptadecanoyl-phosphatidate cytidylyltransferase (EC 2.7.7.41), encoded by 47715_._279_._peg_._900.
- Glycerol-3-phosphate + CDP-1,2-dianteisoheptadecanoylglycerol <=> CMP + Dianteisoheptadecanoylphosphatidylglycerophosphate in the cytosol. anteisoheptadecanoyl-CDPdiacylglycerol:sn-glycerol-3-phosphate 3-phosphatidyltransferase (EC 2.7.8.5), encoded by 47715_._279_._peg_._1639.
- H2O + Dianteisoheptadecanoylphosphatidylglycerophosphate => Phosphate + H+ + Dianteisoheptadecanoylphosphatidylglycerol in the cytosol. anteisoheptadecanoyl-Phosphatidylglycerophosphate phosphohydrolase (EC 3.1.3.27), no gene assigned.
- 2 Dianteisoheptadecanoylphosphatidylglycerol => Glycerol + Anteisoheptadecanoylcardiolipin (B. subtilis) in the cytosol. anteisoheptadecanoyl-cardiolipin synthase, no gene assigned.
- H2O + Glycerophosphoglycerol <=> H+ + Glycerol-3-phosphate + Glycerol in the cytosol. Glycerophosphodiester phosphodiesterase (Glycerophosphoglycerol) (EC 3.1.4.46), encoded by 47715_._279_._peg_._146 or 47715_._279_._peg_._1548 or 47715_._279_._peg_._310.
- Glycerol-3-phosphate + CDP-1,2-diisopentadecanoylglycerol <=> CMP + Diisopentadecanoylphosphatidylglycerophosphate in the cytosol. isopentadecanoyl-CDPdiacylglycerol:sn-glycerol-3-phosphate 3-phosphatidyltransferase (EC 2.7.8.5), encoded by 47715_._279_._peg_._1639.
- Glycerol-3-phosphate + CDP-1,2-dianteisopentadecanoylglycerol <=> CMP + Dianteisopentadecanoylphosphatidylglycerophosphate in the cytosol. anteisopentadecanoyl-CDPdiacylglycerol:sn-glycerol-3-phosphate 3-phosphatidyltransferase (EC 2.7.8.5), encoded by 47715_._279_._peg_._1639.
- Glycerol-3-phosphate + CDP-1,2-dihexadecanoylglycerol <=> CMP + Phosphatidylglycerophosphate dihexadecanoyl in the cytosol. Phosphatidylglycerol synthase (n-C16:0) (EC 2.7.8.5), encoded by 47715_._279_._peg_._1639.
- Glycerol-3-phosphate + CDP-1,2-dioctadec-11-enoylglycerol <=> CMP + Phosphatidylglycerophosphate dioctadec-11-enoyl in the cytosol. Phosphatidylglycerol synthase (n-C18:1) (EC 2.7.8.5), encoded by 47715_._279_._peg_._1639.
- Glycerol-3-phosphate + CDP-1,2-diisohexadecanoylglycerol <=> CMP + Diisohexadecanoylphosphatidylglycerophosphate in the cytosol. isohexadecanoyl-CDPdiacylglycerol:sn-glycerol-3-phosphate 3-phosphatidyltransferase (EC 2.7.8.5), encoded by 47715_._279_._peg_._1639.
- Glycerol-3-phosphate + Menaquinone 8 => Glycerone-phosphate + Menaquinol 8 in the cytosol. glycerol-3-phosphate dehydrogenase (menaquinone-8) (EC 1.1.99.5), encoded by 47715_._279_._peg_._1817.
- Glycerol-3-phosphate + CDP-1,2-dioctadecanoylglycerol <=> CMP + Phosphatidylglycerophosphate dioctadecanoyl in the cytosol. Phosphatidylglycerol synthase (n-C18:0) (EC 2.7.8.5), encoded by 47715_._279_._peg_._1639.
- Glycerol-3-phosphate + CDP-1,2-ditetradec-7-enoylglycerol <=> CMP + Phosphatidylglycerophosphate ditetradec-7-enoyl in the cytosol. Phosphatidylglycerol synthase (n-C14:1) (EC 2.7.8.5), encoded by 47715_._279_._peg_._1639.
- Glycerol-3-phosphate + CDP-1,2-ditetradecanoylglycerol <=> CMP + Phosphatidylglycerophosphate ditetradecanoyl in the cytosol. Phosphatidylglycerol synthase (n-C14:0) (EC 2.7.8.5), encoded by 47715_._279_._peg_._1639.
- Glycerol-3-phosphate + CDP-1,2-diisoheptadecanoylglycerol <=> CMP + Diisoheptadecanoylphosphatidylglycerophosphate in the cytosol. isoheptadecanoyl-CDPdiacylglycerol:sn-glycerol-3-phosphate 3-phosphatidyltransferase (EC 2.7.8.5), encoded by 47715_._279_._peg_._1639.
- H2O + Diisoheptadecanoylphosphatidylglycerophosphate => Phosphate + H+ + Diisoheptadecanoylphosphatidylglycerol in the cytosol. isoheptadecanoyl-Phosphatidylglycerophosphate phosphohydrolase (EC 3.1.3.27), no gene assigned.
- 2 Diisoheptadecanoylphosphatidylglycerol => Glycerol + Isoheptadecanoylcardiolipin (B. subtilis) in the cytosol. isoheptadecanoyl-cardiolipin synthase, no gene assigned.
- Glycerol-3-phosphate + CDP-1,2-diisotetradecanoylglycerol <=> CMP + Diisotetradecanoylphosphatidylglycerophosphate in the cytosol. isotetradecanoyl-CDPdiacylglycerol:sn-glycerol-3-phosphate 3-phosphatidyltransferase (EC 2.7.8.5), encoded by 47715_._279_._peg_._1639.
- Glycerol-3-phosphate + CDP-1,2-didodecanoylglycerol <=> CMP + Phosphatidylglycerophosphate didodecanoyl in the cytosol. Phosphatidylglycerol synthase (n-C12:0) (EC 2.7.8.5), encoded by 47715_._279_._peg_._1639.
- Glycerol-3-phosphate + CDP-1,2-dihexadec-9-enoylglycerol <=> CMP + Phosphatidylglycerophosphate dihexadec-9-enoyl in the cytosol. Phosphatidylglycerol synthase (n-C16:1) (EC 2.7.8.5), encoded by 47715_._279_._peg_._1639.
- 2 H+ + Glycerol-3-phosphate + ocdca => H2O + 2-octadecanoyl-sn-glycerol 3-phosphate in the cytosol. Lysophospholipase L2 (2-acylglycerophosphotidate, n-C18:0) (EC 3.1.1.5), no gene assigned.
- H+ + ocdca + 2-octadecanoyl-sn-glycerol 3-phosphate => H2O + 1,2-dioctadecanoyl-sn-glycerol 3-phosphate in the cytosol. Phospholipase A1 (phosphatidate, n-C18:0) (periplasm) (EC 3.1.1.32), no gene assigned.
- CTP + 1,2-dioctadecanoyl-sn-glycerol 3-phosphate <=> PPi + H+ + CDP-1,2-dioctadecanoylglycerol in the cytosol. CDP-diacylglycerol synthetase (n-C18:0) (EC 2.7.7.41), encoded by 47715_._279_._peg_._900.
- ATP + 1,2-Diacyl-sn-glycerol dioctadecanoyl <=> ADP + 1,2-dioctadecanoyl-sn-glycerol 3-phosphate in the cytosol. diacylglycerol kinase (n-C18:0) (EC 2.7.1.107), encoded by 47715_._279_._peg_._1081.
- Glycerol-3-phosphate + fa11coa => CoA + 1-isoheptadecanoyl-sn-glycerol 3-phosphate in the cytosol. isoheptadecanoyl-glycerol-3-phosphate O-acyltransferase (EC 2.3.1.15), no gene assigned.
- fa11coa + 1-isoheptadecanoyl-sn-glycerol 3-phosphate => CoA + H+ + 1,2-diisoheptadecanoyl-sn-glycerol 3-phosphate in the cytosol. isoheptadecanoyl-1-acylglycerol-3-phosphate O-acyltransferase (EC 2.3.1.51), no gene assigned.
- ATP + 1,2-Diisoheptadecanoyl-sn-glycerol <=> ADP + 1,2-diisoheptadecanoyl-sn-glycerol 3-phosphate in the cytosol. isoheptadecanoyl-Diacylglycerol kinase (EC 2.7.1.107), encoded by 47715_._279_._peg_._1081.
- CTP + 1,2-diisoheptadecanoyl-sn-glycerol 3-phosphate <=> PPi + H+ + CDP-1,2-diisoheptadecanoylglycerol in the cytosol. isoheptadecanoyl-phosphatidate cytidylyltransferase (EC 2.7.7.41), encoded by 47715_._279_._peg_._900.
- L-Serine + CDP-1,2-diisoheptadecanoylglycerol => CMP + 2 H+ + Diisoheptadecanoylphosphatidylserine in the cytosol. isoheptadecanoyl-CDPdiacylglycerol-serine O-phosphatidyltransferase (EC 2.7.8.8), no gene assigned.
- 2 H+ + Diisoheptadecanoylphosphatidylserine => CO2 + Diisoheptadecanoylphosphatidylethanolamine in the cytosol. isoheptadecanoyl-phosphatidylserine decarboxylase (EC 4.1.1.65), no gene assigned.
- Glycerol-3-phosphate + fa12coa => CoA + 1-anteisoheptadecanoyl-sn-glycerol 3-phosphate in the cytosol. anteisoheptadecanoyl-glycerol-3-phosphate O-acyltransferase (EC 2.3.1.15), no gene assigned.
- L-Serine + CDP-1,2-dianteisoheptadecanoylglycerol => CMP + 2 H+ + Dianteisoheptadecanoylphosphatidylserine in the cytosol. anteisoheptadecanoyl-CDPdiacylglycerol-serine O-phosphatidyltransferase (EC 2.7.8.8), no gene assigned.
- 2 H+ + Dianteisoheptadecanoylphosphatidylserine => CO2 + Dianteisoheptadecanoylphosphatidylethanolamine in the cytosol. anteisoheptadecanoyl-phosphatidylserine decarboxylase (EC 4.1.1.65), no gene assigned.
- CoA + 2 H+ + 12-methyl-tetra-decanoyl-ACP <=> fa4coa + ACP in the cytosol. 12-methyl-tetra-decanoyl-ACP:[acyl-carrier-protein] transferase (EC 2.3.1.0), encoded by 47715_._279_._peg_._1894.
- CoA + 2 H+ + 12-methyl-tridecanoyl-ACP <=> fa1coa + ACP in the cytosol. 12-methyl-tridecanoyl-ACP:[acyl-carrier-protein] transferase (EC 2.3.1.0), encoded by 47715_._279_._peg_._1894.
- CoA + 2 H+ + 15-methyl-hexa-decanoyl-ACP <=> fa11coa + ACP in the cytosol. 15-methyl-hexa-decanoyl-ACP:[acyl-carrier-protein] transferase (EC 2.3.1.0), encoded by 47715_._279_._peg_._1894.
- Isovaleryl-CoA + ACP <=> CoA + H+ + isovaleryl-ACP in the cytosol. 3-methylbutanoyl-CoA:[acyl-carrier-protein] transferase (EC 2.3.1.0), encoded by 47715_._279_._peg_._1894.
- Malonyl-acyl-carrierprotein- + isovaleryl-ACP => CO2 + ACP + 5-methyl-3-oxo-hexanoyl-ACP in the cytosol. 3-methylbutanoyl-ACP:malonyl-[acyl-carrier-protein] C-acyltransferase (decarboxylating) (EC 2.3.1.0), encoded by 47715_._279_._peg_._1892 and 47715_._279_._peg_._1897.
- NADPH + H+ + 5-methyl-3-oxo-hexanoyl-ACP => NADP + 5-methyl-3-hydroxy-hexanoyl-ACP in the cytosol. 5-methyl-3-oxo-hexanoyl-ACP:NADP+ oxidoreductase (EC 1.1.1.0), no gene assigned.
- 5-methyl-3-hydroxy-hexanoyl-ACP => H2O + 5-methyl-trans-hex-2-enoyl-ACP in the cytosol. 5-methyl-3-hydroxy-hexanoyl-ACP hydro-lyase (EC 4.2.1.0), no gene assigned.
- NADPH + H+ + 5-methyl-trans-hex-2-enoyl-ACP => NADP + 5-methyl-hexanoyl-ACP in the cytosol. 5-methyl-trans-hex-2-enoyl-ACP:NADP+ oxidoreductase (A-specific) (EC 1.3.1.0), no gene assigned.
- Malonyl-acyl-carrierprotein- + 5-methyl-hexanoyl-ACP => CO2 + ACP + 7-methyl-3-oxo-octanoyl-ACP in the cytosol. 5-methyl-hexanoyl-ACP:malonyl-[acyl-carrier-protein] C-acyltransferase (decarboxylating) (EC 2.3.1.0), encoded by 47715_._279_._peg_._1892 and 47715_._279_._peg_._1897.
- NADPH + H+ + 7-methyl-3-oxo-octanoyl-ACP => NADP + 7-methyl-3-hydroxy-octanoyl-ACP in the cytosol. 7-methyl-3-oxo-octanoyl-ACP:NADP+ oxidoreductase (EC 1.1.1.0), no gene assigned.
- 7-methyl-3-hydroxy-octanoyl-ACP => H2O + 7-methyl-trans-oct-2-enoyl-ACP in the cytosol. 7-methyl-3-hydroxy-octanoyl-ACP hydro-lyase (EC 4.2.1.0), no gene assigned.
- NADPH + H+ + 7-methyl-trans-oct-2-enoyl-ACP => NADP + 7-methyl-octanoyl-ACP in the cytosol. 7-methyl-trans-oct-2-enoyl-ACP:NADP+ oxidoreductase (A-specific) (EC 1.3.1.0), no gene assigned.
- Malonyl-acyl-carrierprotein- + 7-methyl-octanoyl-ACP => CO2 + ACP + 9-methyl-3-oxo-decanoyl-ACP in the cytosol. 7-methyl-octanoyl-ACP:malonyl-[acyl-carrier-protein] C-acyltransferase (decarboxylating) (EC 2.3.1.0), encoded by 47715_._279_._peg_._1892 and 47715_._279_._peg_._1897.
- NADPH + H+ + 9-methyl-3-oxo-decanoyl-ACP => NADP + 9-methyl-3-hydroxy-decanoyl-ACP in the cytosol. 9-methyl-3-oxo-decanoyl-ACP:NADP+ oxidoreductase (EC 1.1.1.0), no gene assigned.
- 9-methyl-3-hydroxy-decanoyl-ACP => H2O + 9-methyl-trans-dec-2-enoyl-ACP in the cytosol. 9-methyl-3-hydroxy-decanoyl-ACP hydro-lyase (EC 4.2.1.0), no gene assigned.
- NADPH + H+ + 9-methyl-trans-dec-2-enoyl-ACP => NADP + 9-methyl-decanoyl-ACP in the cytosol. 9-methyl-trans-dec-2-enoyl-ACP:NADP+ oxidoreductase (A-specific) (EC 1.3.1.0), no gene assigned.
- Malonyl-acyl-carrierprotein- + 9-methyl-decanoyl-ACP => CO2 + ACP + 11-methyl-3-oxo-dodecanoyl-ACP in the cytosol. 9-methyl-decanoyl-ACP:malonyl-[acyl-carrier-protein] C-acyltransferase (decarboxylating) (EC 2.3.1.0), encoded by 47715_._279_._peg_._1892 and 47715_._279_._peg_._1897.
- NADPH + H+ + 11-methyl-3-oxo-dodecanoyl-ACP => NADP + 11-methyl-3-hydroxy-dodecanoyl-ACP in the cytosol. 11-methyl-3-oxo-dodecanoyl-ACP:NADP+ oxidoreductase (EC 1.1.1.0), no gene assigned.
- 11-methyl-3-hydroxy-dodecanoyl-ACP => H2O + 11-methyl-trans-dodec-2-enoyl-ACP in the cytosol. 11-methyl-3-hydroxy-dodecanoyl-ACP hydro-lyase (EC 4.2.1.0), no gene assigned.
- NADPH + H+ + 11-methyl-trans-dodec-2-enoyl-ACP => NADP + 11-methyl-dodecanoyl-ACP in the cytosol. 11-methyl-trans-dodec-2-enoyl-ACP:NADP+ oxidoreductase (A-specific) (EC 1.3.1.0), no gene assigned.
- Malonyl-acyl-carrierprotein- + 11-methyl-dodecanoyl-ACP => CO2 + ACP + 13-methyl-3-oxo-tetra-decanoyl-ACP in the cytosol. 11-methyl-dodecanoyl-ACP:malonyl-[acyl-carrier-protein] C-acyltransferase (decarboxylating) (EC 2.3.1.0), encoded by 47715_._279_._peg_._1892 and 47715_._279_._peg_._1897.
- NADPH + H+ + 13-methyl-3-oxo-tetra-decanoyl-ACP => NADP + 13-methyl-3-hydroxy-tetra-decanoyl-ACP in the cytosol. 13-methyl-3-oxo-tetra-decanoyl-ACP:NADP+ oxidoreductase (EC 1.1.1.0), no gene assigned.
- 13-methyl-3-hydroxy-tetra-decanoyl-ACP => H2O + 13-methyl-trans-tetra-dec-2-enoyl-ACP in the cytosol. 13-methyl-3-hydroxy-tetra-decanoyl-ACP hydro-lyase (EC 4.2.1.0), no gene assigned.
- NADPH + H+ + 13-methyl-trans-tetra-dec-2-enoyl-ACP => NADP + 13-methyl-tetra-decanoyl-ACP in the cytosol. 13-methyl-trans-tetra-dec-2-enoyl-ACP:NADP+ oxidoreductase (A-specific) (EC 1.3.1.0), no gene assigned.
- Malonyl-acyl-carrierprotein- + 13-methyl-tetra-decanoyl-ACP => CO2 + ACP + 15-methyl-3-oxo-hexa-decanoyl-ACP in the cytosol. 13-methyl-tetra-decanoyl-ACP:malonyl-[acyl-carrier-protein] C-acyltransferase (decarboxylating) (EC 2.3.1.0), encoded by 47715_._279_._peg_._1892 and 47715_._279_._peg_._1897.
- NADPH + H+ + 15-methyl-3-oxo-hexa-decanoyl-ACP => NADP + 15-methyl-3-hydroxy-hexa-decanoyl-ACP in the cytosol. 15-methyl-3-oxo-hexa-decanoyl-ACP:NADP+ oxidoreductase (EC 1.1.1.0), no gene assigned.
- 15-methyl-3-hydroxy-hexa-decanoyl-ACP => H2O + 15-methyl-trans-hexa-dec-2-enoyl-ACP in the cytosol. 15-methyl-3-hydroxy-hexa-decanoyl-ACP hydro-lyase (EC 4.2.1.0), no gene assigned.
- NADPH + H+ + 15-methyl-trans-hexa-dec-2-enoyl-ACP => NADP + 15-methyl-hexa-decanoyl-ACP in the cytosol. 15-methyl-trans-hexa-dec-2-enoyl-ACP:NADP+ oxidoreductase (A-specific) (EC 1.3.1.0), no gene assigned.
- NADPH + H+ + 4-methyl-3-oxo-hexanoyl-ACP => NADP + 4-methyl-3-hydroxy-hexanoyl-ACP in the cytosol. 4-methyl-3-oxo-hexanoyl-ACP:NADP+ oxidoreductase (EC 1.1.1.0), no gene assigned.
- 4-methyl-3-hydroxy-hexanoyl-ACP => H2O + 4-methyl-trans-hex-2-enoyl-ACP in the cytosol. 4-methyl-3-hydroxy-hexanoyl-ACP hydro-lyase (EC 4.2.1.0), no gene assigned.
- NADPH + H+ + 4-methyl-trans-hex-2-enoyl-ACP => NADP + 4-methyl-hexanoyl-ACP in the cytosol. 4-methyl-trans-hex-2-enoyl-ACP:NADP+ oxidoreductase (A-specific) (EC 1.3.1.0), no gene assigned.
- Malonyl-acyl-carrierprotein- + 4-methyl-hexanoyl-ACP => CO2 + ACP + 6-methyl-3-oxo-octanoyl-ACP in the cytosol. 4-methyl-hexanoyl-ACP:malonyl-[acyl-carrier-protein] C-acyltransferase (decarboxylating) (EC 2.3.1.0), encoded by 47715_._279_._peg_._1892 and 47715_._279_._peg_._1897.
- NADPH + H+ + 6-methyl-3-oxo-octanoyl-ACP => NADP + 6-methyl-3-hydroxy-octanoyl-ACP in the cytosol. 6-methyl-3-oxo-octanoyl-ACP:NADP+ oxidoreductase (EC 1.1.1.0), no gene assigned.
- 6-methyl-3-hydroxy-octanoyl-ACP => H2O + 6-methyl-trans-oct-2-enoyl-ACP in the cytosol. 6-methyl-3-hydroxy-octanoyl-ACP hydro-lyase (EC 4.2.1.0), no gene assigned.
- NADPH + H+ + 6-methyl-trans-oct-2-enoyl-ACP => NADP + 6-methyl-octanoyl-ACP in the cytosol. 6-methyl-trans-oct-2-enoyl-ACP:NADP+ oxidoreductase (A-specific) (EC 1.3.1.0), no gene assigned.
- Malonyl-acyl-carrierprotein- + 6-methyl-octanoyl-ACP => CO2 + ACP + 8-methyl-3-oxo-decanoyl-ACP in the cytosol. 6-methyl-octanoyl-ACP:malonyl-[acyl-carrier-protein] C-acyltransferase (decarboxylating) (EC 2.3.1.0), encoded by 47715_._279_._peg_._1892 and 47715_._279_._peg_._1897.
- NADPH + H+ + 8-methyl-3-oxo-decanoyl-ACP => NADP + 8-methyl-3-hydroxy-decanoyl-ACP in the cytosol. 8-methyl-3-oxo-decanoyl-ACP:NADP+ oxidoreductase (EC 1.1.1.0), no gene assigned.
- 8-methyl-3-hydroxy-decanoyl-ACP => H2O + 8-methyl-trans-dec-2-enoyl-ACP in the cytosol. 8-methyl-3-hydroxy-decanoyl-ACP hydro-lyase (EC 4.2.1.0), no gene assigned.
- NADPH + H+ + 8-methyl-trans-dec-2-enoyl-ACP => NADP + 8-methyl-decanoyl-ACP in the cytosol. 8-methyl-trans-dec-2-enoyl-ACP:NADP+ oxidoreductase (A-specific) (EC 1.3.1.0), no gene assigned.
- Malonyl-acyl-carrierprotein- + 8-methyl-decanoyl-ACP => CO2 + ACP + 10-methyl-3-oxo-dodecanoyl-ACP in the cytosol. 8-methyl-decanoyl-ACP:malonyl-[acyl-carrier-protein] C-acyltransferase (decarboxylating) (EC 2.3.1.0), encoded by 47715_._279_._peg_._1892 and 47715_._279_._peg_._1897.
- NADPH + H+ + 10-methyl-3-oxo-dodecanoyl-ACP => NADP + 10-methyl-3-hydroxy-dodecanoyl-ACP in the cytosol. 10-methyl-3-oxo-dodecanoyl-ACP:NADP+ oxidoreductase (EC 1.1.1.0), no gene assigned.
- 10-methyl-3-hydroxy-dodecanoyl-ACP => H2O + 10-methyl-trans-dodec-2-enoyl-ACP in the cytosol. 10-methyl-3-hydroxy-dodecanoyl-ACP hydro-lyase (EC 4.2.1.0), no gene assigned.
- NADPH + H+ + 10-methyl-trans-dodec-2-enoyl-ACP => NADP + 10-methyl-dodecanoyl-ACP in the cytosol. 10-methyl-trans-dodec-2-enoyl-ACP:NADP+ oxidoreductase (A-specific) (EC 1.3.1.0), no gene assigned.
- Malonyl-acyl-carrierprotein- + 10-methyl-dodecanoyl-ACP => CO2 + ACP + 12-methyl-3-oxo-tetra-decanoyl-ACP in the cytosol. 10-methyl-dodecanoyl-ACP:malonyl-[acyl-carrier-protein] C-acyltransferase (decarboxylating) (EC 2.3.1.0), encoded by 47715_._279_._peg_._1892 and 47715_._279_._peg_._1897.
- NADPH + H+ + 12-methyl-3-oxo-tetra-decanoyl-ACP => NADP + 12-methyl-3-hydroxy-tetra-decanoyl-ACP in the cytosol. 12-methyl-3-oxo-tetra-decanoyl-ACP:NADP+ oxidoreductase (EC 1.1.1.0), no gene assigned.
- 12-methyl-3-hydroxy-tetra-decanoyl-ACP => H2O + 12-methyl-trans-tetra-dec-2-enoyl-ACP in the cytosol. 12-methyl-3-hydroxy-tetra-decanoyl-ACP hydro-lyase (EC 4.2.1.0), no gene assigned.
- NADPH + H+ + 12-methyl-trans-tetra-dec-2-enoyl-ACP => NADP + 12-methyl-tetra-decanoyl-ACP in the cytosol. 12-methyl-trans-tetra-dec-2-enoyl-ACP:NADP+ oxidoreductase (A-specific) (EC 1.3.1.0), no gene assigned.
- Malonyl-acyl-carrierprotein- + 12-methyl-tetra-decanoyl-ACP => CO2 + ACP + 14-methyl-3-oxo-hexa-decanoyl-ACP in the cytosol. 12-methyl-tetra-decanoyl-ACP:malonyl-[acyl-carrier-protein] C-acyltransferase (decarboxylating) (EC 2.3.1.0), encoded by 47715_._279_._peg_._1892 and 47715_._279_._peg_._1897.
- NADPH + H+ + 14-methyl-3-oxo-hexa-decanoyl-ACP => NADP + 14-methyl-3-hydroxy-hexa-decanoyl-ACP in the cytosol. 14-methyl-3-oxo-hexa-decanoyl-ACP:NADP+ oxidoreductase (EC 1.1.1.0), no gene assigned.
- 14-methyl-3-hydroxy-hexa-decanoyl-ACP => H2O + 14-methyl-trans-hexa-dec-2-enoyl-ACP in the cytosol. 14-methyl-3-hydroxy-hexa-decanoyl-ACP hydro-lyase (EC 4.2.1.0), no gene assigned.
- NADPH + H+ + 14-methyl-trans-hexa-dec-2-enoyl-ACP => NADP + 14-methyl-hexa-decanoyl-ACP in the cytosol. 14-methyl-trans-hexa-dec-2-enoyl-ACP:NADP+ oxidoreductase (A-specific) (EC 1.3.1.0), no gene assigned.
- => DNA replication in the cytosol. DNA replication, encoded by 47715_._279_._peg_._1378 and 47715_._279_._peg_._1512 and 47715_._279_._peg_._2439 and 47715_._279_._peg_._2445 and 47715_._279_._peg_._2603 and 47715_._279_._peg_._2638 and 47715_._279_._peg_._2645 and 47715_._279_._peg_._2646 and 47715_._279_._peg_._2657 and 47715_._279_._peg_._2678 and 47715_._279_._peg_._2686 and 47715_._279_._peg_._2687 and 47715_._279_._peg_._2904 and 47715_._279_._peg_._2925 and 47715_._279_._peg_._518.
- ATP + Guanidinoethyl methyl phosphate <=> ADP + H+ + N'-Phosphoguanidinoethyl methyl phosphate in the cytosol. ATP:guanidinoethyyl-methyl-phosphate phosphotransferase (EC 2.7.3.7), encoded by 47715_._279_._peg_._713.
- ATP + H+ + ribose-5-phosphate <=> ADP + Ribose 1,5-bisphosphate in the cytosol. ATP:D-ribose-5-phosphate 1-phosphotransferase (EC 2.7.1.18), encoded by 47715_._279_._peg_._1431.
- 24 UDP-glucose + Isopentadecanoyllipoteichoic acid (n=24), linked, unsubstituted <=> 24 UDP + Isopentadecanoyllipoteichoic acid (n=24), linked, glucose substituted in the cytosol. isopentadecanoyl-lipoteichoic acid synthesis (n=24), linked, glucose substituted (EC 2.4.1.52), encoded by 47715_._279_._peg_._2420 or 47715_._279_._peg_._2421 or 47715_._279_._peg_._599 or 47715_._279_._peg_._600 or 47715_._279_._peg_._864 or 47715_._279_._peg_._865.
- CMP-N-acetylneuraminate + GT1a <=> CMP + H+ + GQ1 in the cytosol. rxn03463 (EC 2.4.99.8), encoded by 47715_._279_._peg_._2895.
- Neu5Ac + GT1b <=> H2O + GQ1 in the cytosol. Acylneuraminyl hydrolase (EC 3.2.1.18), encoded by 47715_._279_._peg_._1773.
- H2O + LACT <=> D-Glucose + Galactose in the cytosol. Lactose galactohydrolase (EC 3.2.1.108, 3.2.1.23), encoded by 47715_._279_._peg_._999 or 47715_._279_._peg_._999.
- H2O + Maltopentaose <=> D-Glucose + Maltotetraose in the cytosol. Maltodextrin glucosidase (maltopentaose), encoded by 47715_._279_._peg_._632.
- 2 H+ + 2 Glucose-1-phosphate <=> D-Glucose + D-glucose-1,6-biphosphate in the cytosol. D-Glucose-1-phosphate:D-glucose-1-phosphate 6-phosphotransferase (EC 2.7.1.41), encoded by 47715_._279_._peg_._415 or 47715_._279_._peg_._422.
- H2O + Maltohexaose <=> D-Glucose + Maltopentaose in the cytosol. Maltodextrin glucosidase (maltohexaose), encoded by 47715_._279_._peg_._632.
- H2O + Maltotetraose <=> D-Glucose + Amylotriose in the cytosol. Maltodextrin glucosidase (maltotetraose), encoded by 47715_._279_._peg_._632.
- D-Glucose <=> D-Fructose in the cytosol. D-glucose aldose-ketose-isomerase (EC 5.3.1.5), encoded by 47715_._279_._peg_._1355 or 47715_._279_._peg_._1459.
- ATP + D-Fructose <=> ADP + H+ + D-fructose-6-phosphate in the cytosol. ATP:D-fructose 6-phosphotransferase (EC 2.7.1.1, 2.7.1.4), encoded by 47715_._279_._peg_._87.
- ITP + D-fructose-6-phosphate <=> H+ + IDP + D-fructose-1,6-bisphosphate in the cytosol. ITP:D-fructose-6-phosphate 1-phosphotransferase (EC 2.7.1.11), encoded by 47715_._279_._peg_._1968.
- UTP + D-fructose-6-phosphate <=> UDP + H+ + D-fructose-1,6-bisphosphate in the cytosol. UTP:D-fructose-6-phosphate 1-phosphotransferase (EC 2.7.1.11), encoded by 47715_._279_._peg_._1968.
- ADP + D-fructose-6-phosphate <=> AMP + 2 H+ + D-fructose-1,6-bisphosphate in the cytosol. ADP:D-fructose-6-phosphate 1-phosphotransferase (EC 2.7.1.146), encoded by 47715_._279_._peg_._628.
- CTP + D-fructose-6-phosphate <=> H+ + CDP + D-fructose-1,6-bisphosphate in the cytosol. CTP:D-fructose-6-phosphate 1-phosphotransferase (EC 2.7.1.11), encoded by 47715_._279_._peg_._1968.
- D-mannose-6-phosphate <=> D-fructose-6-phosphate in the cytosol. D-mannose-6-phosphate aldose-ketose-isomerase (EC 5.3.1.8), encoded by 47715_._279_._peg_._994.
- D-glucose-6-phosphate <=> D-fructose-6-phosphate in the cytosol. D-glucose-6-phosphate aldose-ketose-isomerase (EC 5.3.1.9), encoded by 47715_._279_._peg_._1355 or 47715_._279_._peg_._1459.
- H2O + Maltoheptaose <=> D-Glucose + Maltohexaose in the cytosol. Maltodextrin glucosidase (maltoheptaose), encoded by 47715_._279_._peg_._632.